blankName (saracardoso/Metabolic_Models): Ubiquinone synthesis
Organism: Homo sapiens
10 reactions and 3 genes.

- 4-hydroxyphenylpyruvate + H+ + NADH => NAD+ + 4-hydroxyphenyllactate in the mitochondria. 3- (4-Hydroxyphenyl-)Lactate Formation, no gene assigned. PMID 11583838, 12232327.
- 4-hydroxyphenyllactate => H2O + 4-coumarate in the mitochondria. 4-Hydroxycinnamate Formation, no gene assigned. PMID 11583838, 12232327.
- ATP + CoA + 4-coumarate => AMP + PPi + 4-coumaroyl-CoA in the mitochondria. P-Coumaroyl Coenzyme A Formation (EC 6.2.1.12), no gene assigned. PMID 11583838, 12232327.
- CoA + H2O + NAD+ + 4-coumaroyl-CoA => acetyl-CoA + H+ + NADH + 4-hydroxybenzoyl-CoA in the mitochondria. 4-Hydroxybenzoyl Coenzyme A Formation, no gene assigned. PMID 11583838, 12232327.
- H2O + 4-hydroxybenzoyl-CoA => 4-hydroxybenzoate + CoA + H+ in the mitochondria. 4-Hydroxybenzoate Formation, no gene assigned. PMID 11583838, 12232327.
- 3-decaprenyl-4-hydroxybenzoate + H+ + NADH + O2 => 3,4-dihydroxy-5-all-trans-decaprenylbenzoate + H2O + NAD+ in the mitochondria. Hydroxylation of 3-Decaprenyl-4-Hydroxybenzoate (NADH), no gene assigned. PMID 11051212. Closed in the default model.
- 2-methoxy-6-(all-trans-decaprenyl)phenol + O2 => H2O + 2-Decaprenyl-6-Methoxy-1,4-Benzoquinone in the mitochondria. Ubiquinone Biosynthesis Monooxgenase Coq6, encoded by COQ6. PMID 11051212, 1965190, 7380842.
- SAM + 2-Decaprenyl-6-Methoxy-1,4-Benzoquinone => H+ + SAH + 2-Decaprenyl-6-Methoxy-3-Methyl-1,4-Benzoquinone in the mitochondria. Ubiquinone Biosynthesis Methyltransferase Coq5, no gene assigned. PMID 10777520, 1965190, 7380842.
- H+ + NADPH + O2 + 2-Decaprenyl-6-Methoxy-3-Methyl-1,4-Benzoquinone => H2O + NADP+ + 2-Decaprenyl-5-Hydroxy-6-Methoxy-3-Methyl-1,4-Benzoquinone in the mitochondria. Ubiquinone Biosynthesis Coq7 (EC 3.1.1.1), encoded by COQ7. PMID 11051212, 1965190, 7380842.
- SAM + 2-Decaprenyl-5-Hydroxy-6-Methoxy-3-Methyl-1,4-Benzoquinone => H+ + SAH + ubiquinone in the mitochondria. Methyltransferase Coq3, encoded by COQ3. PMID 10777520, 11051212, 1965190, 7380842.

Genes: COQ3, COQ6, COQ7